One subsystem of Arabidopsis_Metabolism (HAHerrmann/CBM_Matlab), a genome-scale metabolic model of Arabidopsis thaliana: 3 reactions and 4 genes.

1. H-Ser dehydrogenase, EC 1.1.1.3
   Nicotinamide adenine dinucleotide phosphate - reduced + Aspartate 4-semialdehyde + H+, proton => Homoserine + Nicotinamide adenine dinucleotide phosphate  (chloroplast)
   Genes: 4*(AK-HSDH I [AT1G31230] AK-HSDH II [AT4G19710])

2. H-Ser kinase, EC 2.7.1.39
   Adenosine triphosphate + Homoserine => H+, proton + Adenosine diphosphate + O-Phosphohomoserine  (chloroplast)
   Genes: HSK [AT2G17265]

3. H-Ser dehydrogenase, EC 1.1.1.3
   Nicotinamide adenine dinucleotide - reduced + Aspartate 4-semialdehyde + H+, proton => Homoserine + Nicotinamide adenine dinucleotide  (chloroplast)
   Genes: 4*(AK-HSDH I [AT1G31230] AK-HSDH II [AT4G19710])

Genes: 4*, AK-HSDH I, AK-HSDH II, HSK

Subsystem: methionine synthesis, threonine synthesis